One subsystem of AGORA 1.03 Scardovia inopinata F0304, a genome-scale metabolic model of Scardovia inopinata F0304: 10 reactions and 11 genes.

- acetaldehyde + CoA + NAD+ <=> Acetyl-CoA + H+ + NADH in the cytosol. acetaldehyde dehydrogenase (acetylating) (EC 1.2.1.10), encoded by g.2728.peg.516.
- Acetyl-CoA + Carboxybiotin-carboxyl-carrier protein => Holocarboxylase (biotin covalent bound to Lys residue of apoC) + Malonyl-CoA in the cytosol. Acetyl-CoA:carbon-dioxide ligase (ADP-forming), encoded by g.2728.peg.237 and g.2728.peg.237.
- Acetyl-CoA + phosphate <=> Acetyl phosphate + CoA in the cytosol. phosphotransacetylase (EC 2.3.1.8), encoded by g.2728.peg.1365.
- acetate + ATP <=> Acetyl phosphate + ADP in the cytosol. acetate kinase (EC 2.7.2.1, 2.7.2.15), encoded by g.2728.peg.1184.
- D-Glyceraldehyde + H+ + NADH <=> Glycerol + NAD+ in the cytosol. alcohol dehydrogenase (glycerol) (EC 1.1.1.21, 1.1.1.72), encoded by g.2728.peg.516 or g.2728.peg.613 or g.2728.peg.392.
- (S)-lactate + Ubiquinone-8 => pyruvate + Ubiquinol-8 in the cytosol. L-Lactate dehydrogenase (ubiquinone) (EC 1.1.2.3), encoded by g.2728.peg.945 or g.2728.peg.1390.
- 2 Ferricytochrome c + (S)-lactate <=> 2 Ferrocytochrome C + 2 H+ + pyruvate in the cytosol. L-Lactate dehydrogenase, reversible, encoded by g.2728.peg.945 or g.2728.peg.1390.
- CoA + pyruvate => Acetyl-CoA + Formate in the cytosol. pyruvate formate lyase (EC 2.3.1.54), encoded by g.2728.peg.1103 or g.2728.peg.1051.
- (S)-lactate + Menaquinone 8 => Menaquinol 8 + pyruvate in the cytosol. L-Lactate dehydrogenase (menaquinone) (EC 1.1.2.3), encoded by g.2728.peg.1390 or g.2728.peg.945.
- H+ + Oxaloacetate + phosphate <=> CO2 + H2O + Phosphoenolpyruvate in the cytosol. phosphoenolpyruvate carboxylase, reversible, encoded by g.2728.peg.552.

Subsystem: Pyruvate metabolism